One subsystem of AGORA2 Salmonella enterica subsp enterica serovar Montevideo str SARB30, a genome-scale metabolic model of Salmonella enterica subsp enterica serovar Montevideo str SARB30, version 2.01: 16 reactions and 20 genes.

reaction | equation | compartment | EC | gene rule | PMID
ATP:2-deoxy-5-hydroxymethylcytidine-5-diphosphate phosphotransferase | 2-Deoxy-5-hydroxymethylcytidine-5-diphosphate + ATP <=> 2-Deoxy-5-hydroxymethylcytidine-5-triphosphate + ADP | cytosol | - | WP_000963846.1 | -
Cytosine Deaminase | cytosine + H2O + H+ => Ammonium + uracil | cytosol | 3.5.4.1 | WP_001180672.1 or SEEM030_RS29905 | -
Pyrimidine-Nucleoside Phosphorylase (Uracil) | phosphate + Uridine <=> alpha-D-Ribose 1-phosphate + uracil | cytosol | 2.4.2.2, 2.4.2.3 | SEEM030_RS46075 or WP_001182428.1 or WP_000045169.1 | -
dCTP aminohydrolase (dUMP-forming) | dCTP + 2 H2O => dUMP + Ammonium + Diphosphate | cytosol | - | SEEM030_RS45005 or WP_000553526.1 | -
5-Nucleotidase (dUMP) | dUMP + H2O => Deoxyuridine + phosphate | cytosol | 3.1.3.5, 3.1.3.89 | (SEEM030_RS39175 or SEEM030_RS35640) or SEEM030_RS38270 | -
Dihydropyrimidinase (5, 6-Dihydrouracil) | 5,6-dihydrouracil + H2O => N-carbamoyl-beta-alaninate + H+ | cytosol | 3.5.2.2 | SEEM030_RS43425 | -
Dihydropyrimidinase (Dihydrothymine) | 5,6-dihydrothymine + H2O => 3-Ureidoisobutyrate + H+ | cytosol | 3.5.2.2 | SEEM030_RS43425 | -
DUTP Diphosphatase | dUTP + H2O => dUMP + H+ + Diphosphate | cytosol | 3.6.1.-, 3.6.1.23, 3.6.1.9 | (WP_000976078.1 or SEEM030_RS42725) or (WP_001281933.1 or SEEM030_RS29080 or WP_001531378.1) | -
5-Methylcytosine aminohydrolase | 5-Methylcytosine + H2O + H+ => Ammonium + Thymine | cytosol | 3.5.4.1 | SEEM030_RS29905 or WP_001180672.1 | -
Thymidine Phosphorylase | phosphate + Thymidine <=> 2-Deoxy-D-ribose 1-phosphate + Thymine | cytosol | 2.4.2.2, 2.4.2.4 | SEEM030_RS27035 or WP_000477795.1 | -
5-Nucleotidase (UMP) | H2O + UMP => phosphate + Uridine | cytosol | 3.1.3.5 | SEEM030_RS39175 or SEEM030_RS35640 | -
5-Nucleotidase (dCMP) | dCMP + H2O => Deoxycytidine + phosphate | cytosol | 3.1.3.5, 3.1.3.89 | SEEM030_RS35640 or SEEM030_RS39175 | -
Deoxycytidine Deaminase | Deoxycytidine + H2O + H+ => Deoxyuridine + Ammonium | cytosol | 3.5.4.5 | (WP_000553526.1 or SEEM030_RS45005) or SEEM030_RS35405 | -
5-Nucleotidase (CMP) | CMP + H2O => Cytidine + phosphate | cytosol | 3.1.3.5, 3.1.3.91 | SEEM030_RS39175 or SEEM030_RS35640 | -
Cytidine Deaminase | Cytidine + H2O + H+ => Ammonium + Uridine | cytosol | 3.5.4.5 | (WP_000553526.1 or SEEM030_RS45005) or SEEM030_RS35405 | -
5-Nucleotidase (dTMP) | dTMP + H2O => phosphate + Thymidine | cytosol | 3.1.3.35, 3.1.3.5, 3.1.3.89 | SEEM030_RS35640 or SEEM030_RS39175 | -

Subsystem: Pyrimidine catabolism